One subsystem of EcuniculiGBM1 (maureencarey/paradigm), a genome-scale metabolic model of an organism or community that the file does not name: 3 reactions and 2 genes.
The model file names no subsystems; reactions are grouped by the subsystem or pathway that their identifiers have in BiGG, VMH, KEGG or MetaCyc, so a group may be only a fragment of its pathway.

1. Glutathione hydralase (periplasmic), EC 3.4.19.13
   Reduced glutathione + H2O → Cys Gly + L-Glutamate  (cytoplasm)
   Genes: ECU05_1240-t26_1-p1

2. Glutathione peridoxase, EC 1.11.1.9
   2 Reduced glutathione + Hydrogen peroxide → Oxidized glutathione + 2 H2O  (cytoplasm)
   Genes: ECU02_0440-t26_1-p1

3. Glutathione peroxidase, EC 1.11.1.9
   2 Reduced glutathione + Hydrogen peroxide → Oxidized glutathione + 2 H2O  (extracellular)

Genes: ECU05_1240-t26_1-p1, ECU02_0440-t26_1-p1

Subsystem: Glutathione metabolism